2104.464 (emmamglass/Bacterial_Pathogens_GENRE_Database): Steroid biosynthesis
Organism: Mycoplasmoides pneumoniae
3 reactions.
The model file names no subsystems; reactions are grouped by the subsystem or pathway that their identifiers have in BiGG, VMH, KEGG or MetaCyc, so a group may be only a fragment of its pathway.

reaction | equation | compartment | EC | gene rule | PMID
(S)-2,3-Epoxysqualene mutase (cyclizing, cycloartenol-forming) | Squalene 2,3-oxide <=> Cycloartenol | cytosol | 5.4.99.8 | - | -
S-Adenosyl-L-methionine:zymosterol C-methyltransferase | S-Adenosyl-L-methionine + Zymosterol => Fecosterol + S-Adenosyl-homocysteine + H+ | cytosol | 2.1.1.41 | - | -
C-8 sterol isomerase | Fecosterol <=> Episterol | cytosol | - | - | -